28037.0 (lanl/friendlyNets): Nicotinate and nicotinamide metabolism
Organism: Streptococcus mitis
11 reactions and 9 genes.
The model file names no subsystems; reactions are grouped by the subsystem or pathway that their identifiers have in BiGG, VMH, KEGG or MetaCyc, so a group may be only a fragment of its pathway.

reaction | equation | compartment | EC | gene rule | PMID
N-Ribosylnicotinamide:orthophosphate ribosyltransferase | N-Ribosylnicotinamide + Phosphate <=> H+ + Nicotinamide + Ribose 1-phosphate | cytosol | 2.4.2.1 | WP_020900223.1 or WP_061088152.1 or WP_061088152.1 | -
Nicotinamide amidohydrolase | Nicotinamide + H2O => Niacin + NH3 | cytosol | 3.5.1.19, 3.5.1.4 | WP_061087750.1 | -
nicotinic acid mononucleotide pyrophosphorylase | H2O + ATP + PRPP + Niacin => ADP + Phosphate + PPi + H+ + Nicotinate ribonucleotide | cytosol | 2.4.2.11, 6.3.4.21 | WP_061088248.1 | -
Nicotinamide-D-ribonucleotide amidohydrolase | H2O + Nicotinamide ribonucleotide <=> Nicotinate ribonucleotide + NH3 | cytosol | 3.5.1.42 | WP_061088454.1 | -
ATP:nicotinamide-nucleotide adenylyltransferase | ATP + Nicotinate ribonucleotide <=> Deamido-NAD + PPi | cytosol | 2.7.7.1, 2.7.7.18 | WP_061088340.1 | -
deamido-NAD+:ammonia ligase (AMP-forming) | ATP + NH3 + Deamido-NAD => NAD + PPi + AMP + 2 H+ | cytosol | 6.3.1.5, 6.3.5.1 | WP_061088247.1 | -
Nicotinate D-ribonucleotide:diphosphate phosphoribosyltransferase | PPi + Nicotinate ribonucleotide <=> PRPP + Niacin | cytosol | 2.4.2.11 | WP_061088248.1 | -
Nicotinate D-ribonucleoside:orthophosphate ribosyltransferase | Nicotinate D-ribonucleoside + Phosphate <=> H+ + Niacin + Ribose 1-phosphate | cytosol | 2.4.2.1 | WP_020900223.1 or WP_061088152.1 | -
ATP:N-ribosylnicotinamide 5'-phosphotransferase | ATP + N-Ribosylnicotinamide => ADP + H+ + Nicotinamide ribonucleotide | cytosol | 2.7.1.22 | WP_061088554.1 | -
ATP:nicotinamide-nucleotide adenylyltransferase | ATP + Nicotinamide ribonucleotide => NAD + PPi | cytosol | 2.7.7.1, 2.7.7.18 | WP_061088554.1 or WP_061088340.1 | -
ATP:NAD+ 2'-phosphotransferase | ATP + NAD => NADP + ADP + H+ | cytosol | 2.7.1.23 | WP_020900940.1 | -